Selenocompound metabolism in Leptospira biflexa serovar Patoc (strain Patoc 1 / Ames)
Subsystem of Path2Models BMID000000141682, a genome-scale metabolic model of Leptospira biflexa serovar Patoc (strain Patoc 1 / Ames). It holds 7 reactions and 6 genes.
The model assigns no subsystems; reactions are grouped by the KEGG pathway of their KEGG reaction, so a group may be only a fragment of its pathway. Arrows are two-way because the pipeline did not curate directions.

- 2 H(+) + 3 H2O + 3 NADP(+) + hydrogen selenide <-> 5 H(+) + selenous acid + 3 NADPH in the intracellular. Hydrogen selenide:NADP+ oxidoreductase (EC 1.8.1.2, 1.8.1.9), encoded by LBF_2289.
- H(+) + L-alanine zwitterion + an oxidized electron acceptor + hydrogen selenide <-> AH2 + L-selenocysteine zwitterion in the intracellular. L-selenocysteine selenide-lyase (L-alanine-forming) (EC 4.4.1.16), encoded by LBF_1862.
- 2 H(+) + selenic acid + ATP <-> 2 H(+) + diphosphate(3-) + adenosine 5'-phosphoselenate in the intracellular. ATP:selenate adenylyltransferase (EC 2.7.7.4), encoded by LBF_1139 or LBF_1140.
- diphosphate(3-) + AMP + Sem-tRNA(Met) <-> L-selenomethionine + ATP + tRNA(Met) in the intracellular. Selenomethionine:tRNAMet ligase (AMP-forming) (EC 6.1.1.10), encoded by LBF_3193.
- 5 H(+) + L-selenomethionine + tetrahydropteroyltri-L-glutamate(4-) <-> 5 H(+) + selenohomocysteine + 5-methyltetrahydropteroyltri-L-glutamate(4-) in the intracellular. 5-methyltetrahydropteroyltri-L-glutamate:L-selenohomocysteine Se-methyltransferase (EC 2.1.1.13, 2.1.1.14), encoded by LBF_4176.
- H2O + Se-methyl-L-selenocysteine zwitterion <-> NH4(+) + pyruvate + methylselenol in the intracellular. Se-methyl-L-selenocysteine methaneselenol-lyase (deaminating; pyruvate-forming) (EC 4.4.1.16), encoded by LBF_1862.
- 2 H2O + 2 NADP(+) + methylselenol <-> 2 H(+) + Methylselenic acid + 2 NADPH in the intracellular. methaneselenol:NADP+ oxidoreductase (EC 1.8.1.9), encoded by LBF_2289.

Genes: LBF_2289, LBF_3193, LBF_1862, LBF_1139, LBF_1140, LBF_4176